One subsystem of FNEB6-bin-3_model_KBase_model (celawson87/reverseEcology), a genome-scale metabolic model of an organism or community that the file does not name: 4 reactions and 5 genes.
The model file names no subsystems; reactions are grouped by the subsystem or pathway that their identifiers have in BiGG, VMH, KEGG or MetaCyc, so a group may be only a fragment of its pathway.

1. L-Glutamate:tRNA(Glu) ligase (AMP-forming), EC 6.1.1.17, 6.1.1.24
   ATP + L-Glutamate + tRNA-Glu -> PPi + AMP + H+ + L-Glutamyl-tRNA-Glu  (cytosol_0)
   Genes: FNEB6-bin-3.genome.CDS.2735

2. (S)-4-Amino-5-oxopentanoate 4,5-aminomutase, EC 5.4.3.8
   5-Aminolevulinate <-> L-Glutamate1-semialdehyde  (cytosol_0)
   Genes: FNEB6-bin-3.genome.CDS.2134

3. cobalt precorrin 5A acylhydrolase, EC 3.7.1.12
   H2O + Cobalt-precorrin 5 <-> Acetaldehyde + Cobalt-precorrin 5B  (cytosol_0)
   Genes: FNEB6-bin-3.genome.CDS.2277

4. Coproporphyrinogen:oxygen oxidoreductase(decarboxylating), EC 1.3.3.3
   O2 + 2 H+ + CoproporphyrinogenIII <-> 2 H2O + 2 CO2 + ProtoporphyrinogenIX  (cytosol_0)
   Genes: FNEB6-bin-3.genome.CDS.2532 or FNEB6-bin-3.genome.CDS.1133

Genes: FNEB6-bin-3.genome.CDS.2735, FNEB6-bin-3.genome.CDS.2134, FNEB6-bin-3.genome.CDS.2277, FNEB6-bin-3.genome.CDS.2532, FNEB6-bin-3.genome.CDS.1133

Subsystem: Porphyrin and chlorophyll metabolism